ecMouseGEM_batch (ecModels, model): Folate metabolism
Organism: an organism that the file does not name
101 reactions and 20 genes.

reaction | equation | compartment | EC | gene rule | PMID
MA-R04656No1: (No1) | folate [mitochondria] + NADPH [mitochondria] + 5.4466e-06 prot_P00375 [cytosol] => dihydrofolate [mitochondria] + NADP+ [mitochondria] | several | - | Dhfr | -
MA-R04335No1: (No1) | dihydrofolate [mitochondria] + H+ [mitochondria] + NADPH [mitochondria] + 5.4466e-06 prot_P00375 [cytosol] => NADP+ [mitochondria] + THF [mitochondria] | several | - | Dhfr | -
MA-R03923No1: (No1) | glycine [mitochondria] + NAD+ [mitochondria] + THF [mitochondria] + 4.8393e-07 prot_O08749 [cytosol] + 4.8393e-07 prot_Q8CFA2 [cytosol] + 4.8393e-07 prot_Q91W43 [cytosol] + 4.8393e-07 prot_Q91WK5 [cytosol] => 5,10-methylene-THF [mitochondria] + CO2 [mitochondria] + H+ [mitochondria] + NADH [mitochondria] + NH3 [mitochondria] | several | - | Amt and Dld and Gcsh and Gldc | -
arm_MA-R04440_REV: (reversible) (arm) | 5,10-methylene-THF + NAD+ => pmet_MA-R04440_REV | mitochondria | - | Mthfd2 or Mthfd2l | -
MA-R04440_REVNo1: (reversible) (No1) | 2.073e-06 prot_P18155 [cytosol] + pmet_MA-R04440_REV [mitochondria] => 5,10-methenyl-THF [mitochondria] + NADH [mitochondria] | several | - | Mthfd2 | -
arm_MA-R04440: (arm) | 5,10-methenyl-THF + NADH => pmet_MA-R04440 | mitochondria | - | Mthfd2 or Mthfd2l | -
MA-R04440No1: (No1) | 2.073e-06 prot_P18155 [cytosol] + pmet_MA-R04440 [mitochondria] => 5,10-methylene-THF [mitochondria] + NAD+ [mitochondria] | several | - | Mthfd2 | -
arm_MA-R04444_REV: (reversible) (arm) | 5,10-methylene-THF + NADP+ => pmet_MA-R04444_REV | mitochondria | - | Mthfd1 or Mthfd1l or Mthfd2 | -
MA-R04444_REVNo1: (reversible) (No1) | 2.7778e-05 prot_Q922D8 [cytosol] + pmet_MA-R04444_REV [mitochondria] => 5,10-methenyl-THF [mitochondria] + NADPH [mitochondria] | several | - | Mthfd1 | -
arm_MA-R04444: (arm) | 5,10-methenyl-THF + NADPH => pmet_MA-R04444 | mitochondria | - | Mthfd1 or Mthfd1l or Mthfd2 | -
MA-R04444No1: (No1) | 2.073e-06 prot_Q922D8 [cytosol] + pmet_MA-R04444 [mitochondria] => 5,10-methylene-THF [mitochondria] + NADP+ [mitochondria] | several | - | Mthfd1 | -
MA-R04444No2: (No2) | 1.7361e-05 prot_Q3V3R1 [cytosol] + pmet_MA-R04444 [mitochondria] => 5,10-methylene-THF [mitochondria] + NADP+ [mitochondria] | several | - | Mthfd1l | -
MA-R04444No3: (No3) | 2.073e-06 prot_P18155 [cytosol] + pmet_MA-R04444 [mitochondria] => 5,10-methylene-THF [mitochondria] + NADP+ [mitochondria] | several | - | Mthfd2 | -
MA-R04665No1: (No1) | 5,10-methenyl-THF [mitochondria] + H2O [mitochondria] + 8.4482e-09 prot_O08749 [cytosol] + 8.4482e-09 prot_Q8CFA2 [cytosol] + 8.4482e-09 prot_Q91W43 [cytosol] + 8.4482e-09 prot_Q91WK5 [cytosol] => 5-formyl-THF [mitochondria] + H+ [mitochondria] | several | - | Amt and Dld and Gcsh and Gldc | -
MA-R04666No1: (No1) | 5-formyl-THF [mitochondria] + ATP [mitochondria] + 1.7042e-05 prot_Q9D110 [cytosol] => 5,10-methenyl-THF [mitochondria] + ADP [mitochondria] + Pi [mitochondria] | several | - | Mthfs | -
arm_MA-R04505_REV: (reversible) (arm) | 5,10-methenyl-THF + H2O => pmet_MA-R04505_REV | mitochondria | - | Mthfd1l or Mthfd2 or Mthfd2l | -
MA-R04505_REVNo1: (reversible) (No1) | 1.7361e-05 prot_Q3V3R1 [cytosol] + pmet_MA-R04505_REV [mitochondria] => 10-formyl-THF [mitochondria] + H+ [mitochondria] | several | - | Mthfd1l | -
arm_MA-R04505: (arm) | 10-formyl-THF + H+ => pmet_MA-R04505 | mitochondria | - | Mthfd1l or Mthfd2 or Mthfd2l | -
MA-R04505No1: (No1) | 1.7361e-05 prot_Q3V3R1 [cytosol] + pmet_MA-R04505 [mitochondria] => 5,10-methenyl-THF [mitochondria] + H2O [mitochondria] | several | - | Mthfd1l | -
MA-R04505No2: (No2) | 2.073e-06 prot_P18155 [cytosol] + pmet_MA-R04505 [mitochondria] => 5,10-methenyl-THF [mitochondria] + H2O [mitochondria] | several | - | Mthfd2 | -
MA-R04505No3: (No3) | 2.073e-06 prot_D3YZG8 [cytosol] + pmet_MA-R04505 [mitochondria] => 5,10-methenyl-THF [mitochondria] + H2O [mitochondria] | several | - | Mthfd2l | -
MA-R07909No1: (No1) | 10-formyl-THF [mitochondria] + 4 ATP [mitochondria] + 4 glutamate [mitochondria] + 0.0012626 prot_P48760 [cytosol] => 10-formyl-THF-glu(5) [mitochondria] + 4 ADP [mitochondria] + 4 H+ [mitochondria] + 4 Pi [mitochondria] | several | - | Fpgs | -
MA-R07911No1: (No1) | 10-formyl-THF-glu(5) [mitochondria] + ATP [mitochondria] + glutamate [mitochondria] + 0.0012626 prot_P48760 [cytosol] => 10-formyl-THF-glu(6) [mitochondria] + ADP [mitochondria] + H+ [mitochondria] + Pi [mitochondria] | several | - | Fpgs | -
MA-R07913No1: (No1) | 10-formyl-THF-glu(6) [mitochondria] + ATP [mitochondria] + glutamate [mitochondria] + 0.0012626 prot_P48760 [cytosol] => 10-formyl-THF-glu(7) [mitochondria] + ADP [mitochondria] + H+ [mitochondria] + Pi [mitochondria] | several | - | Fpgs | -
MA-R04505_REVNo2: (reversible) (No2) | 2.073e-06 prot_P18155 [cytosol] + pmet_MA-R04505_REV [mitochondria] => 10-formyl-THF [mitochondria] + H+ [mitochondria] | several | - | Mthfd2 | -
MA-R04505_REVNo3: (reversible) (No3) | 2.073e-06 prot_D3YZG8 [cytosol] + pmet_MA-R04505_REV [mitochondria] => 10-formyl-THF [mitochondria] + H+ [mitochondria] | several | - | Mthfd2l | -
MA-R04444_REVNo2: (reversible) (No2) | 1.7361e-05 prot_Q3V3R1 [cytosol] + pmet_MA-R04444_REV [mitochondria] => 5,10-methenyl-THF [mitochondria] + NADPH [mitochondria] | several | - | Mthfd1l | -
MA-R04444_REVNo3: (reversible) (No3) | 2.073e-06 prot_P18155 [cytosol] + pmet_MA-R04444_REV [mitochondria] => 5,10-methenyl-THF [mitochondria] + NADPH [mitochondria] | several | - | Mthfd2 | -
MA-R04440No2: (No2) | 2.073e-06 prot_D3YZG8 [cytosol] + pmet_MA-R04440 [mitochondria] => 5,10-methylene-THF [mitochondria] + NAD+ [mitochondria] | several | - | Mthfd2l | -
MA-R04440_REVNo2: (reversible) (No2) | 2.073e-06 prot_D3YZG8 [cytosol] + pmet_MA-R04440_REV [mitochondria] => 5,10-methenyl-THF [mitochondria] + NADH [mitochondria] | several | - | Mthfd2l | -
arm_MA-R04340: (arm) | ATP + formate + THF => pmet_MA-R04340 | mitochondria | - | Mthfd1l or Mthfd2 or Mthfd2l | -
MA-R04340No1: (No1) | pmet_MA-R04340 [mitochondria] + 1.7361e-05 prot_Q3V3R1 [cytosol] => 10-formyl-THF [mitochondria] + ADP [mitochondria] + Pi [mitochondria] | several | - | Mthfd1l | -
MA-R04340No2: (No2) | pmet_MA-R04340 [mitochondria] + 2.073e-06 prot_P18155 [cytosol] => 10-formyl-THF [mitochondria] + ADP [mitochondria] + Pi [mitochondria] | several | - | Mthfd2 | -
MA-R04340No3: (No3) | pmet_MA-R04340 [mitochondria] + 2.073e-06 prot_D3YZG8 [cytosol] => 10-formyl-THF [mitochondria] + ADP [mitochondria] + Pi [mitochondria] | several | - | Mthfd2l | -
MA-R08115No1: (No1) | 4 ATP [mitochondria] + 4 glutamate [mitochondria] + THF [mitochondria] + 0.0012626 prot_P48760 [cytosol] => 4 ADP [mitochondria] + 4 H+ [mitochondria] + pentaglutamyl-folate(THF) [mitochondria] + 4 Pi [mitochondria] | several | - | Fpgs | -
MA-R08116No1: (No1) | ATP [mitochondria] + glutamate [mitochondria] + pentaglutamyl-folate(THF) [mitochondria] + 0.0012626 prot_P48760 [cytosol] => ADP [mitochondria] + H+ [mitochondria] + hexaglutamyl-folate(THF) [mitochondria] + Pi [mitochondria] | several | - | Fpgs | -
MA-R08117No1: (No1) | ATP [mitochondria] + glutamate [mitochondria] + hexaglutamyl-folate(THF) [mitochondria] + 0.0012626 prot_P48760 [cytosol] => ADP [mitochondria] + H+ [mitochondria] + heptaglutamyl-folate(THF) [mitochondria] + Pi [mitochondria] | several | - | Fpgs | -
MA-R04335_REVNo1: (reversible) (No1) | NADP+ [mitochondria] + THF [mitochondria] + 5.9481e-05 prot_P00375 [cytosol] => dihydrofolate [mitochondria] + H+ [mitochondria] + NADPH [mitochondria] | several | - | Dhfr | -
MA-R08112No1: (No1) | 4 ATP [mitochondria] + dihydrofolate [mitochondria] + 4 glutamate [mitochondria] + 0.0012626 prot_P48760 [cytosol] => 4 ADP [mitochondria] + 4 H+ [mitochondria] + pentaglutamyl-folate(DHF) [mitochondria] + 4 Pi [mitochondria] | several | - | Fpgs | -
MA-R08113No1: (No1) | ATP [mitochondria] + glutamate [mitochondria] + pentaglutamyl-folate(DHF) [mitochondria] + 0.0012626 prot_P48760 [cytosol] => ADP [mitochondria] + H+ [mitochondria] + hexaglutamyl-folate(DHF) [mitochondria] + Pi [mitochondria] | several | - | Fpgs | -
MA-R08114No1: (No1) | ATP [mitochondria] + glutamate [mitochondria] + hexaglutamyl-folate(DHF) [mitochondria] + 0.0012626 prot_P48760 [cytosol] => ADP [mitochondria] + H+ [mitochondria] + heptaglutamyl-folate(DHF) [mitochondria] + Pi [mitochondria] | several | - | Fpgs | -
MA-R09726No1: (No1) | 5-formyl-THF + glutamate + 8.9606e-06 prot_Q91XD4 => H+ + THF + N-formyl-L-glutamate | cytosol | - | Ftcd | -
MA-R03972 | formaldehyde + THF => 5,10-methylene-THF + H2O | cytosol | - | - | -
MA-R04446No1: (No1) | 5,10-methylene-THF + 2 H+ + NADPH + 1.7361e-06 prot_Q9WU20 => 5-methyl-THF + NADP+ | cytosol | - | Mthfr | -
MA-R04448No1: (No1) | 5,10-methylene-THF + 2 H+ + NADH + 1.7361e-06 prot_Q9WU20 => 5-methyl-THF + NAD+ | cytosol | - | Mthfr | -
MA-R04442_REVNo1: (reversible) (No1) | 5,10-methylene-THF + NADP+ + 2.7778e-05 prot_Q922D8 => 5,10-methenyl-THF + NADPH | cytosol | - | Mthfd1 | -
MA-R03929No1: (No1) | 5,10-methenyl-THF + NH3 + 8.9606e-06 prot_Q91XD4 => 5-formiminotetrahydrofolate + H+ | cytosol | - | Ftcd | -
MA-R03929_REVNo1: (reversible) (No1) | 5-formiminotetrahydrofolate + H+ + 8.9606e-06 prot_Q91XD4 => 5,10-methenyl-THF + NH3 | cytosol | - | Ftcd | -
MA-R04442No1: (No1) | 5,10-methenyl-THF + NADPH + 2.073e-06 prot_Q922D8 => 5,10-methylene-THF + NADP+ | cytosol | - | Mthfd1 | -
MA-R08144_REVNo1: (reversible) (No1) | 5,10-methylene-THF + NAD+ + 2.073e-06 prot_Q922D8 => 5,10-methenyl-THF + NADH | cytosol | - | Mthfd1 | -
MA-R08144No1: (No1) | 5,10-methenyl-THF + NADH + 2.073e-06 prot_Q922D8 => 5,10-methylene-THF + NAD+ | cytosol | - | Mthfd1 | -
MA-R04503_REVNo1: (reversible) (No1) | 5,10-methenyl-THF + H2O + 2.073e-06 prot_Q922D8 => 10-formyl-THF + H+ | cytosol | - | Mthfd1 | -
arm_MA-R04336: (arm) | 10-formyl-THF + H2O + NADP+ => pmet_MA-R04336 | cytosol | - | Aldh1l1 or Aldh1l2 | -
MA-R04336No1: (No1) | pmet_MA-R04336 + 0.00027778 prot_Q8R0Y6 => CO2 + H+ + NADPH + THF | cytosol | - | Aldh1l1 | -
MA-R04338No1: (No1) | ATP + formate + THF + 2.073e-06 prot_Q922D8 => 10-formyl-THF + ADP + Pi | cytosol | - | Mthfd1 | -
MA-R04503No1: (No1) | 10-formyl-THF + H+ + 2.073e-06 prot_Q922D8 => 5,10-methenyl-THF + H2O | cytosol | - | Mthfd1 | -
MA-R07908No1: (No1) | 10-formyl-THF + 4 ATP + 4 glutamate + 0.0012626 prot_P48760 => 10-formyl-THF-glu(5) + 4 ADP + 4 H+ + 4 Pi | cytosol | - | Fpgs | -
MA-R07910No1: (No1) | 10-formyl-THF-glu(5) + ATP + glutamate + 0.0012626 prot_P48760 => 10-formyl-THF-glu(6) + ADP + H+ + Pi | cytosol | - | Fpgs | -
MA-R07912No1: (No1) | 10-formyl-THF-glu(6) + ATP + glutamate + 0.0012626 prot_P48760 => 10-formyl-THF-glu(7) + ADP + H+ + Pi | cytosol | - | Fpgs | -
MA-R08108No1: (No1) | 4 ATP + 4 glutamate + THF + 0.0012626 prot_P48760 => 4 ADP + 4 H+ + pentaglutamyl-folate(THF) + 4 Pi | cytosol | - | Fpgs | -
MA-R08109No1: (No1) | ATP + glutamate + pentaglutamyl-folate(THF) + 0.0012626 prot_P48760 => ADP + H+ + hexaglutamyl-folate(THF) + Pi | cytosol | - | Fpgs | -
MA-R08110No1: (No1) | ATP + glutamate + hexaglutamyl-folate(THF) + 0.0012626 prot_P48760 => ADP + H+ + heptaglutamyl-folate(THF) + Pi | cytosol | - | Fpgs | -
MA-R04332_REVNo1: (reversible) (No1) | NAD+ + THF + 5.9481e-05 prot_P00375 => dihydrofolate + H+ + NADH | cytosol | - | Dhfr | -
MA-R04332No1: (No1) | dihydrofolate + H+ + NADH + 5.4466e-06 prot_P00375 => NAD+ + THF | cytosol | - | Dhfr | -
MA-R04333_REVNo1: (reversible) (No1) | NADP+ + THF + 5.9481e-05 prot_P00375 => dihydrofolate + H+ + NADPH | cytosol | - | Dhfr | -
MA-R04333No1: (No1) | dihydrofolate + H+ + NADPH + 5.4466e-06 prot_P00375 => NADP+ + THF | cytosol | - | Dhfr | -
MA-R08105No1: (No1) | 4 ATP + dihydrofolate + 4 glutamate + 0.0012626 prot_P48760 => 4 ADP + 4 H+ + pentaglutamyl-folate(DHF) + 4 Pi | cytosol | - | Fpgs | -
MA-R08106No1: (No1) | ATP + glutamate + pentaglutamyl-folate(DHF) + 0.0012626 prot_P48760 => ADP + H+ + hexaglutamyl-folate(DHF) + Pi | cytosol | - | Fpgs | -
MA-R08107No1: (No1) | ATP + glutamate + hexaglutamyl-folate(DHF) + 0.0012626 prot_P48760 => ADP + H+ + heptaglutamyl-folate(DHF) + Pi | cytosol | - | Fpgs | -
MA-R04654_REVNo1: (reversible) (No1) | dihydrofolate + NAD+ + 5.4466e-06 prot_P00375 => folate + NADH | cytosol | - | Dhfr | -
MA-R04654No1: (No1) | folate + NADH + 0.0002572 prot_P00375 => dihydrofolate + NAD+ | cytosol | - | Dhfr | -
MA-R04655_REVNo1: (reversible) (No1) | dihydrofolate + NADP+ + 5.4466e-06 prot_P00375 => folate + NADPH | cytosol | - | Dhfr | -
MA-R04655No1: (No1) | folate + NADPH + 5.4466e-06 prot_P00375 => dihydrofolate + NADP+ | cytosol | - | Dhfr | -
MA-R04336No2: (No2) | pmet_MA-R04336 + 0.00027778 prot_Q8K009 => CO2 + H+ + NADPH + THF | cytosol | - | Aldh1l2 | -
MA-R07145No1: (No1) | GTP + H2O + 2.3946e-06 prot_Q5RKZ7 => cPMP + PPi | cytosol | - | Mocs1 | -
MA-R07146No1: (No1) | cPMP + 7 H+ + 8 NADPH + 2 PAPS + 1.213e-06 prot_Q9Z223 => 8 H2O + molybdopterin + 8 NADP+ + 2 PAP | cytosol | - | Mocs2 | -
MA-R07147No1: (No1) | ATP + H+ + molybdopterin + 5.2214e-06 prot_Q8BUV3 => adenylated molybdopterin + PPi | cytosol | - | Gphn | -
MA-R07922No1: (No1) | 10-formyl-THF-glu(7) [extracellular] + H2O [extracellular] + 4.2088e-05 prot_Q9Z0L8 [cytosol] => 10-formyl-THF-glu(6) [extracellular] + glutamate [extracellular] | several | - | Ggh | -
MA-R07921No1: (No1) | 10-formyl-THF-glu(6) [extracellular] + H2O [extracellular] + 4.2088e-05 prot_Q9Z0L8 [cytosol] => 10-formyl-THF-glu(5) [extracellular] + glutamate [extracellular] | several | - | Ggh | -
MA-R07920No1: (No1) | 10-formyl-THF-glu(5) [extracellular] + 4 H2O [extracellular] + 4.2088e-05 prot_Q9Z0L8 [cytosol] => 10-formyl-THF [extracellular] + 4 glutamate [extracellular] | several | - | Ggh | -
MA-R07925No1: (No1) | 10-formyl-THF-glu(7) [lysosome] + H2O [lysosome] + 4.2088e-05 prot_Q9Z0L8 [cytosol] => 10-formyl-THF-glu(6) [lysosome] + glutamate [lysosome] | several | - | Ggh | -
MA-R07919No1: (No1) | 10-formyl-THF-glu(6) [lysosome] + H2O [lysosome] + 4.2088e-05 prot_Q9Z0L8 [cytosol] => 10-formyl-THF-glu(5) [lysosome] + glutamate [lysosome] | several | - | Ggh | -
MA-R07916No1: (No1) | 10-formyl-THF-glu(5) [lysosome] + 4 H2O [lysosome] + 4.2088e-05 prot_Q9Z0L8 [cytosol] => 10-formyl-THF [lysosome] + 4 glutamate [lysosome] | several | - | Ggh | -
MA-R08139No1: (No1) | H2O [extracellular] + heptaglutamyl-folate(DHF) [extracellular] + 4.2088e-05 prot_Q9Z0L8 [cytosol] => glutamate [extracellular] + hexaglutamyl-folate(DHF) [extracellular] | several | - | Ggh | -
MA-R08135No1: (No1) | H2O [extracellular] + hexaglutamyl-folate(DHF) [extracellular] + 4.2088e-05 prot_Q9Z0L8 [cytosol] => glutamate [extracellular] + pentaglutamyl-folate(DHF) [extracellular] | several | - | Ggh | -
MA-R08129No1: (No1) | 4 H2O [extracellular] + pentaglutamyl-folate(DHF) [extracellular] + 4.2088e-05 prot_Q9Z0L8 [cytosol] => dihydrofolate [extracellular] + 4 glutamate [extracellular] | several | - | Ggh | -
MA-R08140No1: (No1) | H2O [lysosome] + heptaglutamyl-folate(DHF) [lysosome] + 4.2088e-05 prot_Q9Z0L8 [cytosol] => glutamate [lysosome] + hexaglutamyl-folate(DHF) [lysosome] | several | - | Ggh | -
MA-R08136No1: (No1) | H2O [lysosome] + hexaglutamyl-folate(DHF) [lysosome] + 4.2088e-05 prot_Q9Z0L8 [cytosol] => glutamate [lysosome] + pentaglutamyl-folate(DHF) [lysosome] | several | - | Ggh | -
MA-R08130No1: (No1) | 4 H2O [lysosome] + pentaglutamyl-folate(DHF) [lysosome] + 4.2088e-05 prot_Q9Z0L8 [cytosol] => dihydrofolate [lysosome] + 4 glutamate [lysosome] | several | - | Ggh | -
MA-R08141No1: (No1) | H2O [extracellular] + heptaglutamyl-folate(THF) [extracellular] + 4.2088e-05 prot_Q9Z0L8 [cytosol] => glutamate [extracellular] + hexaglutamyl-folate(THF) [extracellular] | several | - | Ggh | -
MA-R08137No1: (No1) | H2O [extracellular] + hexaglutamyl-folate(THF) [extracellular] + 4.2088e-05 prot_Q9Z0L8 [cytosol] => glutamate [extracellular] + pentaglutamyl-folate(THF) [extracellular] | several | - | Ggh | -
MA-R08132No1: (No1) | 4 H2O [extracellular] + pentaglutamyl-folate(THF) [extracellular] + 4.2088e-05 prot_Q9Z0L8 [cytosol] => 4 glutamate [extracellular] + THF [extracellular] | several | - | Ggh | -
MA-R08142No1: (No1) | H2O [lysosome] + heptaglutamyl-folate(THF) [lysosome] + 4.2088e-05 prot_Q9Z0L8 [cytosol] => glutamate [lysosome] + hexaglutamyl-folate(THF) [lysosome] | several | - | Ggh | -
MA-R08138No1: (No1) | H2O [lysosome] + hexaglutamyl-folate(THF) [lysosome] + 4.2088e-05 prot_Q9Z0L8 [cytosol] => glutamate [lysosome] + pentaglutamyl-folate(THF) [lysosome] | several | - | Ggh | -
MA-R08133No1: (No1) | 4 H2O [lysosome] + pentaglutamyl-folate(THF) [lysosome] + 4.2088e-05 prot_Q9Z0L8 [cytosol] => 4 glutamate [lysosome] + THF [lysosome] | several | - | Ggh | -
MA-R08143No1: (No1) | 5-formyl-THF + ATP + 1.7042e-05 prot_Q9D110 => 5,10-methenyl-THF + ADP + Pi | cytosol | - | Mthfs | -
arm_MA-R08758: (arm) | formate + NAD+ => pmet_MA-R08758 | cytosol | - | Aldh1l1 or Aldh1l2 | -
MA-R08758No1: (No1) | 0.00027778 prot_Q8R0Y6 + pmet_MA-R08758 => CO2 + NADH | cytosol | - | Aldh1l1 | -
MA-R08758No2: (No2) | 0.00027778 prot_Q8K009 + pmet_MA-R08758 => CO2 + NADH | cytosol | - | Aldh1l2 | -
MA-R03925No1: (No1) | dihydrobiopterin + H+ + NADH + 9.9206e-07 prot_Q8BVI4 => NAD+ + tetrahydrobiopterin | cytosol | - | Qdpr | -
MA-R03925_REVNo1: (reversible) (No1) | NAD+ + tetrahydrobiopterin + 1.3889e-06 prot_Q8BVI4 => dihydrobiopterin + H+ + NADH | cytosol | - | Qdpr | -